Lipopolysaccharide biosynthesis in Streptomyces sp. CNQ-509
Subsystem of KBase model GCF_001011035.1, a genome-scale metabolic model of Streptomyces sp. CNQ-509. It holds 18 reactions.
The model file names no subsystems; reactions are grouped by the subsystem or pathway that their identifiers have in BiGG, VMH, KEGG or MetaCyc, so a group may be only a fragment of its pathway.

- H2O + Phosphoenolpyruvate + D-Arabinose5-phosphate => Phosphate + 3-Deoxy-D-manno-octulosonate8-phosphate in the cytosol. phosphoenolpyruvate:D-arabinose-5-phosphate C-(1-carboxyvinyl)transferase (phosphate-hydrolysing, 2-carboxy-2-oxoethyl-forming) (EC 2.5.1.55, 4.1.2.16), no gene assigned.
- H2O + 3-Deoxy-D-manno-octulosonate8-phosphate => Phosphate + KDO in the cytosol. 3-Deoxy-D-manno-octulosonate-8-phosphate 8-phosphohydrolase (EC 3.1.3.45), no gene assigned.
- CTP + KDO => PPi + H+ + CMP-KDO in the cytosol. CTP:3-deoxy-D-manno-octulosonate cytidylyltransferase (EC 2.7.7.38), no gene assigned.
- CMP-KDO + KDO-lipid IV(A) => CMP + H+ + kdo2-lipid iva in the cytosol. CMP-3-deoxy-D-manno-oct-2-ulosonate:(KDO)-lipid IVA 3-deoxy-D-manno-oct-2-ulosonate transferase (EC 2.4.99.13), no gene assigned.
- kdo2-lipid iva + Dodecanoyl-ACP => Lauroyl-KDO2-lipid IV(A) + ACP in the cytosol. Endotoxin Synthesis (lauroyl transferase) (EC 2.3.1.-, 2.3.1.241), no gene assigned.
- Lauroyl-KDO2-lipid IV(A) + Myristoyl-ACP => kdo2-lipid a + ACP in the cytosol. Endotoxin Synthesis (myristoyl transferase) (EC 2.3.1.-), no gene assigned.
- CMP-KDO + Lipid IV(A) => CMP + H+ + KDO-lipid IV(A) in the cytosol. CMP-3-deoxy-D-manno-oct-2-ulosonate:lipid IVA 3-deoxy-D-manno-oct-2-ulosonate transferase (EC 2.4.99.12), no gene assigned.
- UDP-N-acetylglucosamine + H+ + HMA => UDP-3-O-(beta-hydroxymyristoyl)-N-acetylglucosamine + ACP in the cytosol. (R)-3-Hydroxytetradecanoly-[acyl-carrier-protein]:UDP-N-acetyl-glucosamine 3-O-(3-hydroxytetradecanoyl)transferase (EC 2.3.1.129), no gene assigned.
- H2O + UDP-3-O-(beta-hydroxymyristoyl)-N-acetylglucosamine => Acetate + UDP-3-O-(beta-hydroxymyristoyl)-D-glucosamine in the cytosol. UDP-3-O-[(3R)-3-hydroxymyristoyl]-N-acetylglucosamine amidohydrolase (EC 3.5.1.108), no gene assigned.
- UDP-3-O-(beta-hydroxymyristoyl)-D-glucosamine + HMA => UDP-2,3-bis(3-hydroxytetradecanoyl)glucosamine + ACP in the cytosol. (3R)-3-hydroxymyristoyl-[acyl-carrier protein]:UDP-3-O-[(3R)-3-hydroxymyristoyl]-alpha-D-glucosamine N-acetyltransferase (EC 2.3.1.191), no gene assigned.
- UDP-2,3-bis(3-hydroxytetradecanoyl)glucosamine + Lipid X => UDP + Lipid A disaccharide in the cytosol. UDP-2,3-bis(3-hydroxytetradecanoyl)glucosamine:2,3-bis-(3-hydroxytetradecanoyl)-alpha-D-glucosaminyl-1-phosphate 2,3-bis(3-hydroxytetradecanoyl)-glucosaminyltransferase (EC 2.4.1.182), no gene assigned.
- ATP + Lipid A disaccharide => ADP + H+ + Lipid IV(A) in the cytosol. ATP:2,3,2',3'-tetrakis(3-hydroxytetradecanoyl)-D-glucosaminyl-beta-D-1,6-glucosaminyl-alpha-phosphate 4-O'-phosphotransferase (EC 2.7.1.130), no gene assigned.
- H2O + UDP-2,3-bis(3-hydroxytetradecanoyl)glucosamine => 2 H+ + UMP + Lipid X in the cytosol. UDP-2,3-bis[(3R)-3-hydroxymyristoyl]-alpha-D-glucosamine 2,3-bis[(3R)-3-hydroxymyristoyl]-beta-D-glucosaminyl 1-phosphate phosphohydrolase (EC 3.6.1.54), no gene assigned.
- Sedoheptulose7-phosphate => D-Glycero-D-manno-heptose7-phosphate in the cytosol. D-glycero-beta-D-manno-heptose-7-phosphate aldose-ketose-isomerase (EC 5.3.1.28), no gene assigned.
- ATP + D-Glycero-D-manno-heptose7-phosphate => ADP + H+ + D-Glycero-D-manno-heptose1-7-bisphosphate in the cytosol. ATP:D-glycero-beta-D-manno-heptose 7-phosphate 1-phosphotransferase (EC 2.7.1.167), no gene assigned.
- H2O + D-Glycero-D-manno-heptose1-7-bisphosphate => Phosphate + D-Glycero-D-manno-heptose1-phosphate in the cytosol. D-glycero-beta-D-manno-heptose 1,7-bisphosphate 7-phosphohydrolase (EC 3.1.3.82), no gene assigned.
- ATP + D-Glycero-D-manno-heptose1-phosphate => PPi + ADP-D-glycero-D-manno-heptose in the cytosol. ATP:D-glycero-beta-D-manno-heptose 1-phosphate adenylyltransferase (EC 2.7.7.70), no gene assigned.
- ADP-D-glycero-D-manno-heptose => ADP-L-glycero-D-manno-heptose in the cytosol. ADP-D-glycero-D-manno-heptose 6-epimerase (EC 5.1.3.20), no gene assigned.